# Cardiolipin Biosynthesis CL(11:0/16:0/18:0/i-20:0) (PW186383)

Organism: Homo sapiens
Category: Metabolic

## Description
Cardiolipin (CL) is an important component of the inner mitochondrial membrane where it constitutes about 20% of the total lipid composition. It is essential for the optimal function of numerous enzymes that are involved in mitochondrial energy metabolism (Wikipedia). Cardiolipin biosynthesis occurs mainly in the mitochondria, but there also exists an alternative synthesis route for CDP-diacylglycerol that takes place in the endoplasmic reticulum. This second route may supplement this pathway. All membrane-localized enzymes are coloured dark green in the image. First, dihydroxyacetone phosphate (or glycerone phosphate) from glycolysis is used by the cytosolic enzyme glycerol-3-phosphate dehydrogenase [NAD(+)] to synthesize sn-glycerol 3-phosphate. Second, the mitochondrial outer membrane enzyme glycerol-3-phosphate acyltransferase esterifies an acyl-group to the sn-1 position of sn-glycerol 3-phosphate to form 1-acyl-sn-glycerol 3-phosphate (lysophosphatidic acid or LPA). Third, the enzyme 1-acyl-sn-glycerol-3-phosphate acyltransferase converts LPA into phosphatidic acid (PA or 1,2-diacyl-sn-glycerol 3-phosphate) by esterifying an acyl-group to the sn-2 position of the glycerol backbone. PA is then transferred to the inner mitochondrial membrane to continue cardiolipin synthesis. Fourth, magnesium-dependent phosphatidate cytidylyltransferase catalyzes the conversion of PA into CDP-diacylglycerol. Fifth, CDP-diacylglycerol--glycerol-3-phosphate 3-phosphatidyltransferase synthesizes phosphatidylglycerophosphate (PGP). Sixth, phosphatidylglycerophosphatase and protein-tyrosine phosphatase dephosphorylates PGP to form phosphatidylglycerol (PG). Last, cardiolipin synthase catalyzes the synthesis of cardiolipin by transferring a phosphatidyl group from a second CDP-diacylglycerol to PG. It requires a divalent metal cation cofactor.

## Proteins
Glycerol-3-phosphate dehydrogenase [NAD(+)], cytoplasmic (GPD1, P21695); 1-Acyl-sn-glycerol-3-phosphate acyltransferase epsilon (AGPAT5, Q9NUQ2); Phosphatidate cytidylyltransferase 2 (CDS2, O95674); CDP-diacylglycerol--glycerol-3-phosphate 3-phosphatidyltransferase, mitochondrial (PGS1, Q32NB8); Phosphatidylglycerophosphatase and protein-tyrosine phosphatase 1 (PTPMT1, Q8WUK0); Glycerol-3-phosphate acyltransferase

## Genes in the diagram
GPAM

## Metabolites
Coenzyme A; Cytidine monophosphate; Cytidine triphosphate; Dihydroxyacetone phosphate; Glycerol 3-phosphate; Hydrogen Ion; NAD; NADH; PG(16:0/16:0); Phosphate; Pyrophosphate; Undecanoyl-CoA; Water

## Reactions among these elements
1. Dihydroxyacetone phosphate + NADH => Glycerol 3-phosphate + NAD; catalyst: Glycerol-3-phosphate dehydrogenase [NAD(+)], cytoplasmic (GPD1)

## References
PMID 16678169, PMID 21173190, PMID 22409430, PMID 18238778, PMID 16460752